Glyoxylate and dicarboxylate metabolism in Ornithobacterium rhinotracheale (strain ATCC 51463 / DSM 15997 / CCUG 23171 / LMG 9086)
Subsystem of Path2Models BMID000000142819, a genome-scale metabolic model of Ornithobacterium rhinotracheale (strain ATCC 51463 / DSM 15997 / CCUG 23171 / LMG 9086). It holds 10 reactions and 9 genes.
The model assigns no subsystems; reactions are grouped by the KEGG pathway of their KEGG reaction, so a group may be only a fragment of its pathway. Arrows are two-way because the pipeline did not curate directions.

reaction | equation | compartment | EC | gene rule | PMID
MNXR30609_i: isocitrate hydro-lyase (cis-aconitate-forming) | H2O + cis-aconitate(3-) <-> isocitrate(3-) | intracellular | 4.2.1.3 | ORNRH_RS02570 [Ornrh_0529] | -
MNXR443_i: citrate hydro-lyase (cis-aconitate-forming) | H2O + cis-aconitate(3-) <-> citrate | intracellular | 4.2.1.3, 4.2.1.4 | ORNRH_RS02570 [Ornrh_0529] | -
MNXR1298_i: acetyl-CoA:oxaloacetate C-acetyltransferase (thioester-hydrolysing) | H2O + acetyl-CoA(4-) + oxaloacetate <-> H(+) + CoA + citrate | intracellular | 2.3.3.1, 2.3.3.3, 4.1.3.7 | ORNRH_RS02170 [Ornrh_0445] | -
MNXR32767_i: L-Glutamate:ammonia ligase (ADP-forming) | H(+) + L-glutamine zwitterion + ADP + phosphate <-> NH4(+) + ATP + L-glutamate | intracellular | 6.3.1.2 | ORNRH_RS01605 [Ornrh_0320] | -
MNXR2758_i: glycine synthase | glycine + (6S)-5,6,7,8-tetrahydrofolate + NAD(+) <-> NADH(2-) + CO(2) + NH4(+) + (6R)-5,10-methylenetetrahydrofolate | intracellular | 1.4.4.2, 1.8.1.4, 2.1.2.10 | gcvH [Ornrh_0723] or gcvT [Ornrh_2342] | -
MNXR2619_i: 5,10-Methylenetetrahydrofolate:glycine hydroxymethyltransferase | (6R)-5,10-methylenetetrahydrofolate + H2O + glycine <-> L-serine + (6S)-5,6,7,8-tetrahydrofolate | intracellular | 2.1.2.1 | glyA [Ornrh_0036] or gcvT [Ornrh_2342] | -
MNXR5465_i: L-Serine:glyoxylate aminotransferase | L-serine + glyoxylate <-> glycine + 3-hydroxypyruvate | intracellular | 2.6.1.45 | glyA [Ornrh_0036] | -
MNXR3464_i: (S)-malate:NAD+ oxidoreductase | H(+) + NADH(2-) + oxaloacetate <-> NAD(+) + (S)-malate | intracellular | 1.1.1.299, 1.1.1.37, 1.1.1.38 | mdh [Ornrh_0641] | -
MNXR1487_i: 4-hydroxy-2-oxoglutarate glyoxylate-lyase (pyruvate-forming) | pyruvate + glyoxylate <-> 4-hydroxy-2-oxoglutarate(2-) | intracellular | 4.1.1.3, 4.1.2.14, 4.1.3.16 | ORNRH_RS03905 [Ornrh_0810] | -
MNXR154_i: (3R)-3-Hydroxybutanoyl-CoA hydro-lyase | H2O + crotonoyl-CoA(4-) <-> (R)-3-hydroxybutanoyl-CoA(4-) | intracellular | 1.1.1.36, 4.2.1.55 | ORNRH_RS03125 [Ornrh_0644] | -

Genes: ORNRH_RS02570, ORNRH_RS02170, mdh, ORNRH_RS01605, glyA, gcvT, ORNRH_RS03905, ORNRH_RS03125, gcvH